One subsystem of 1042156.0 (lanl/friendlyNets), a genome-scale metabolic model of Clostridium sp. SY8519: 3 reactions and 1 gene.
The model file names no subsystems; reactions are grouped by the subsystem or pathway that their identifiers have in BiGG, VMH, KEGG or MetaCyc, so a group may be only a fragment of its pathway.

reaction | equation | compartment | EC | gene rule | PMID
GTP 7,8-8,9-dihydrolase | H2O + GTP -> Formate + H+ + 7,8-Dihydroneopterin 3'-triphosphate | cytosol | 3.5.4.16 | BAK48408.1 | -
1,4-dihydroxy-2-naphthoate octaprenyltransferase | 1-4-Dihydroxy-2-naphthoate + Farnesylfarnesylgeraniol -> CO2 + PPi + 2-Demethylmenaquinol 8 | cytosol | 2.5.1.74 | - | -
5-demethylubiquinone-8 methyltransferase | S-Adenosyl-L-methionine + 2-Octaprenyl-3-methyl-5-hydroxy-6-methoxy-1,4-benzoquinone -> S-Adenosyl-homocysteine + H+ + Ubiquinol-8 | cytosol | 2.1.1.64 | - | -

Subsystem: superpathway of chorismate metabolism